Starch and sucrose metabolism in Corynebacterium urealyticum
Subsystem of 43771.9 (emmamglass/PATHGENN), a genome-scale metabolic model of Corynebacterium urealyticum. It holds 11 reactions and 11 genes.
The model file names no subsystems; reactions are grouped by the subsystem or pathway that their identifiers have in BiGG, VMH, KEGG or MetaCyc, so a group may be only a fragment of its pathway.
Gene identifiers with a prefix, such as deo:CAY53_10930, appear to be sequence matches in KEGG and can belong to other species.

1. UDP glucuronic epimerase (rxn38824_c), EC 5.1.3.6
   UDPglucuronate ⇌ UDPgalacturonate  (cytosol)
   Genes: deo:CAY53_10930

2. maltose glucohydrolase (rxn32595_c), EC 3.2.1.20
   Maltose + H2O ⇌ 2 ALPHA-D-GLUCOSE  (cytosol)
   Genes: dco:SAMEA4475696_1400

3. Alpha,Alpha-Trehalose:Orthophosphate Beta-D-Glucosyltransferase (rxn15360_c), EC 2.4.1.64
   beta-D-Glucose 1-phosphate + ALPHA-D-GLUCOSE → TRHL + Phosphate  (cytosol)
   Genes: bii:BINDI_0106 or cur:cu0200

4. rxn11965 (rxn11965_c), EC 2.7.1.69
   TRHL + Protein N-pros-phosphohistidine ⇌ Trehalose 6-phosphate + Protein histidine  (cytosol)
   Genes: cur:cu1801

5. Udpglucose:D-Glucose-6-Phosphate 1-Alpha-D-Glucosyltransferase, Nucleus (rxn35505_c), EC 2.4.1.15
   UDP-glucose + 6-O-phosphonato-alpha-D-glucopyranose ⇌ UDP + Trehalose 6-phosphate  (cytosol)
   Genes: cur:cu1658

6. R06228 (rxn38812_c), EC 3.1.3.12
   H2O + Trehalose 6-phosphate ⇌ Phosphate + TRHL  (cytosol)
   Genes: cur:cu1660

7. Protein-N(pai)-phosphohistidine:sugar N(pai)-phosphotransferase (rxn15449_c), EC 2.7.1.69
   Maltose + Protein N-pros-phosphohistidine ⇌ maltose-6-phosphate + Protein histidine  (cytosol)
   Genes: cur:cu1801

8. R06088 (rxn28256_c), EC 3.2.1.20, 3.2.1.26, 3.2.1.48
   H2O + Sucrose ⇌ FRUCTOSE + ALPHA-D-GLUCOSE  (cytosol)
   Genes: dco:SAMEA4475696_1400

9. D-Glucoside glucohydrolase (rxn06403_c), EC 3.2.1.21
   D-Glucoside + H2O ⇌ ROH + D-Glucose  (cytosol)
   Genes: mfol:DXT68_14260 or lxy:O159_27230 or cur:cu0008

10. Cellobiose Glucohydrolase (rxn33580_c), EC 3.2.1.21
   CELB + H2O ⇌ 2 beta-D-Glucose  (cytosol)
   Genes: mfol:DXT68_14260 or lxy:O159_27230 or cur:cu0008

11. 1,4-alpha-D-Glucan:orthophosphate alpha-D-glucosyltransferase (rxn31426_c), EC 2.4.1.1
   Amylose + Glucose-1-phosphate ⇌ Starch + Phosphate  (cytosol)
   Genes: mick:B1A86_00005805